SRR9205940.asm1 (Gibbons-Lab/2021_microbiome_course_data): Amino acid metabolism: Valine, Leucine and Isoleucine biosynthesis
Organism: an organism or community that the file does not name
3 reactions and 2 genes.
The model file names no subsystems; reactions are grouped by the subsystem or pathway that their identifiers have in BiGG, VMH, KEGG or MetaCyc, so a group may be only a fragment of its pathway.

1. Acetolactate synthase (step 2) (ACLSb)
   2-(alpha-Hydroxyethyl)thiamine diphosphate + Pyruvate => (S)-2-Acetolactate + Thiamine diphosphate  (cytosol)
   Genes: k141_88_58

2. Ketol-acid reductoisomerase (KARI_1)
   (S)-2-Aceto-2-hydroxybutanoate => (R)-3-Hydroxy-3-methyl-2-oxopentanoate  (cytosol)
   Genes: k141_88_61

3. Ketol-acid reductoisomerase, (R)-2,3-Dihydroxy-3-methylpentanoate forming (KARI_23dhmp_1)
   (R)-3-Hydroxy-3-methyl-2-oxopentanoate + H+ + Nicotinamide adenine dinucleotide phosphate - reduced => (R)-2,3-Dihydroxy-3-methylpentanoate + Nicotinamide adenine dinucleotide phosphate  (cytosol)
   Genes: k141_88_61

Genes: k141_88_58, k141_88_61